Citric acid cycle in Campylobacter jejuni subsp jejuni 1997 7
Subsystem of AGORA2 Campylobacter jejuni subsp jejuni 1997 7, a genome-scale metabolic model of Campylobacter jejuni subsp jejuni 1997 7, version 2.01. It holds 18 reactions and 20 genes.

1. succinate dehyrdogenase, EC 1.3.99.1
   FADH2 + Ubiquinone-8 <=> FAD + Ubiquinol-8  (cytosol)
   Genes: CJE21_RS02560 and (CJE21_RS02555 or CJE21_RS04580)
   MetaNetX MNXR84240

2. aconitase (half-reaction A, Citrate hydro-lyase), EC 4.2.1.3
   Citrate <=> cis-Aconitate + H2O  (cytosol)
   Genes: CJE21_RS02945
   MetaNetX MNXR443

3. aconitase (half-reaction B, Isocitrate hydro-lyase), EC 4.2.1.3
   cis-Aconitate + H2O <=> Isocitrate  (cytosol)
   Genes: CJE21_RS02945
   MetaNetX MNXR30609

4. Isocitrate Dehydrogenase (NADP), EC 1.1.1.42
   Isocitrate + NADP+ => 2-Oxoglutarate + CO2 + NADPH  (cytosol)
   Genes: 889223.3.991_10.peg or 889223.3.991_10.peg

5. 2-oxoglutarate synthase (rev), EC 1.2.7.3
   CO2 + Reduced ferredoxin + Succinyl-CoA <=> 2-Oxoglutarate + CoA + Oxidized ferredoxin + H+  (cytosol)
   Genes: 889223.3.995_16.peg or 889223.3.997_15.peg or 889223.3.998_17.peg
   MetaNetX MNXR84838

6. citrate synthase, EC 2.3.3.1, 2.3.3.16, 2.3.3.3
   Acetyl-CoA + H2O + Oxaloacetate => Citrate + CoA + H+  (cytosol)

7. Oxaloacetate synthase, reversible, EC 2.3.3.1, 2.3.3.3, 4.1.3.7
   Citrate + CoA + H+ <=> Acetyl-CoA + H2O + Oxaloacetate  (cytosol)
   Genes: 889223.3.230.peg
   MetaNetX MNXR1298

8. Malate Dehydrogenase, EC 1.1.1.299, 1.1.1.37
   L-malate + NAD+ <=> H+ + NADH + Oxaloacetate  (cytosol)
   Genes: 889223.3.992_38.peg
   Rhea 21435; KEGG R00342; MetaNetX MNXR101439

9. ITP oxaloacetate carboxy lyase adding ITP phosphoenolpyruvate forming, irreversible
   ITP(3-) + Oxaloacetate => CO2 + IDP(3-) + Phosphoenolpyruvate  (cytosol)
   Genes: CJE21_RS02880

10. phosphoenolpyruvate carboxykinase, EC 4.1.1.49
   ATP + Oxaloacetate => ADP + CO2 + Phosphoenolpyruvate  (cytosol)
   Genes: 889223.3.1526_20.peg

11. fumarate reductase, EC 1.3.99.1
   Fumarate + Ubiquinol-8 => Ubiquinone-8 + Succinate  (cytosol)

12. succinate dehydrogenase, EC 1.3.5.2
   FAD + Succinate <=> FADH2 + Fumarate  (cytosol)
   Genes: (unknown gene and (CJE21_RS02555 or CJE21_RS04580) and CJE21_RS02560) or WP_002854193.1
   MetaNetX MNXR82874

13. Fumarase, EC 4.2.1.2
   Fumarate + H2O <=> L-malate  (cytosol)
   Genes: 889223.3.1095_36.peg or 889223.3.356_36.peg
   Rhea 12463; KEGG R01082; MetaNetX MNXR99705

14. (S)-Malate:FAD oxidoreductase, irreversible
   FAD + L-malate => FADH2 + Oxaloacetate  (cytosol)
   Genes: CJE21_RS02640 or WP_002895442.1

15. Malate dehydrogenase (ubiquinone 8 as acceptor), EC 1.1.5.4
   L-malate + Ubiquinone-8 => Oxaloacetate + Ubiquinol-8  (cytosol)
   Genes: 889223.3.1132_40.peg
   MetaNetX MNXR69427

16. Malate dehydrogenase (menaquinone 8 as acceptor), EC 1.1.5.4
   L-malate + Menaquinone 8 => Menaquinol 8 + Oxaloacetate  (cytosol)
   Genes: 889223.3.1132_40.peg
   MetaNetX MNXR26688

17. succinate dehydrogenase (irreversible), EC 1.3.5.2
   Ubiquinone-8 + Succinate => Fumarate + Ubiquinol-8  (cytosol)
   MetaNetX MNXR69008

18. succinyl-CoA synthetase (ADP-forming), EC 6.2.1.5
   ATP + CoA + Succinate <=> ADP + phosphate + Succinyl-CoA  (cytosol)
   Genes: 889223.3.993_21.peg or 889223.3.994_20.peg
   MetaNetX MNXR4958